SRR9220558.asm1 (Gibbons-Lab/2021_microbiome_course_data): Cell Wall/Membrane/Envelope Metabolism
Organism: an organism or community that the file does not name
3 reactions and 3 genes.
The model file names no subsystems; reactions are grouped by the subsystem or pathway that their identifiers have in BiGG, VMH, KEGG or MetaCyc, so a group may be only a fragment of its pathway.

- H2O + 1D-myo-Inositol 1-phosphate → Myo-Inositol + Phosphate in the cytosol. Myo-inositol 1-phosphatase, encoded by k141_3_85.
- N-Acetyl-D-glucosamine 1-phosphate + UTP + H+ → Diphosphate + UDP-N-acetyl-D-glucosamine in the cytosol. UDP-N-acetylglucosamine diphosphorylase, encoded by k141_146_65.
- Phosphoenolpyruvate + UDP-N-acetyl-D-glucosamine → Phosphate + UDP-N-acetyl-3-O-(1-carboxyvinyl)-D-glucosamine in the cytosol. UDP-N-acetylglucosamine 1-carboxyvinyltransferase, encoded by k141_150_172.